KBase model GCF_001011035.1: Valine, leucine and isoleucine degradation
Organism: Streptomyces sp. CNQ-509
24 reactions and 41 genes.
The model file names no subsystems; reactions are grouped by the subsystem or pathway that their identifiers have in BiGG, VMH, KEGG or MetaCyc, so a group may be only a fragment of its pathway.

1. (2S,3S)-3-hydroxy-2-methylbutanoyl-CoA:NAD+ oxidoreductase (rxn02933_c0), EC 1.1.1.178, 1.1.1.35
   NAD + 2-methyl-3-hydroxy-butyryl-CoA <=> NADH + H+ + 2-Methylacetoacetyl-CoA  (cytosol)
   Genes: AA958_RS12230 and AA958_RS28655 and AA958_RS03680 and AA958_RS24930 and AA958_RS27830 and AA958_RS32070

2. acetyl-CoA:propanoyl-CoA 2-C-acetyltransferase (rxn00676_c0), EC 2.3.1.16, 2.3.1.9
   Acetyl-CoA + Propionyl-CoA <=> CoA + 2-Methylacetoacetyl-CoA  (cytosol)
   Genes: AA958_RS11595 and AA958_RS06345 and AA958_RS27835 and AA958_RS24995 and AA958_RS12550 and AA958_RS32065

3. 2-methylpropanoyl-CoA:enzyme N6-(dihydrolipoyl)lysine S-(2-methylpropanoyl)transferase (rxn01925_c0), EC 2.3.1.168
   Dihydrolipoamide + Isobutyryl-CoA <=> CoA + S-(2-Methylpropionyl)-dihydrolipoamide  (cytosol)
   Genes: AA958_RS16465 and AA958_RS16530 and AA958_RS06955

4. rxn07431 (rxn07431_c0), EC 1.2.4.4
   Lipoamide + 2-Methyl-1-hydroxypropyl-TPP <=> TPP + S-(2-Methylpropionyl)-dihydrolipoamide  (cytosol)
   Genes: AA958_RS16460 and AA958_RS16455

5. rxn07434 (rxn07434_c0), EC 1.2.4.4
   TPP + H+ + 3MOP => CO2 + 2-Methyl-1-hydroxybutyl-TPP  (cytosol)
   Genes: AA958_RS16460 and AA958_RS16455

6. rxn07435 (rxn07435_c0), EC 1.2.4.4
   Lipoamide + 2-Methyl-1-hydroxybutyl-TPP <=> TPP + S-(2-Methylbutanoyl)-dihydrolipoamide-E  (cytosol)
   Genes: AA958_RS16460 and AA958_RS16455

7. rxn07433 (rxn07433_c0), EC 1.2.4.4
   Lipoamide + 3-Methyl-1-hydroxybutyl-TPP <=> TPP + S-(3-Methylbutanoyl)-dihydrolipoamide-E  (cytosol)
   Genes: AA958_RS16460 and AA958_RS16455

8. rxn07430 (rxn07430_c0), EC 1.2.4.4
   TPP + H+ + 3-Methyl-2-oxobutanoate => CO2 + 2-Methyl-1-hydroxypropyl-TPP  (cytosol)
   Genes: AA958_RS16460 and AA958_RS16455

9. rxn07432 (rxn07432_c0), EC 1.2.4.4
   TPP + H+ + 4MOP => CO2 + 3-Methyl-1-hydroxybutyl-TPP  (cytosol)
   Genes: AA958_RS16460 and AA958_RS16455

10. 3-methylbutanoyl-CoA:enzyme N6-(dihydrolipoyl)lysine S-(3-methylbutanoyl)transferase (rxn06586_c0), EC 2.3.1.168
   Dihydrolipoamide + Isovaleryl-CoA <=> CoA + S-(3-Methylbutanoyl)-dihydrolipoamide-E  (cytosol)
   Genes: AA958_RS16465 and AA958_RS06955 and AA958_RS16530

11. (S)-2-methylbutanoyl-CoA:enzyme N6-(dihydrolipoyl)lysine S-(2-methylbutanoyl)transferase (rxn06335_c0), EC 2.3.1.168
   Dihydrolipoamide + 2-Methylbutyryl-CoA <=> CoA + S-(2-Methylbutanoyl)-dihydrolipoamide-E  (cytosol)
   Genes: AA958_RS16465 and AA958_RS16530 and AA958_RS06955

12. (S)-3-Hydroxy-3-methylglutaryl-CoA hydro-lyase (trans-3-methylglutaconyl-CoA-forming) (rxn01504_c0), EC 4.2.1.18
   HMG-CoA <=> H2O + 3-Methylglutaconyl-CoA  (cytosol)
   Genes: AA958_RS22245 and AA958_RS13130

13. 3-Methylcrotonoyl-CoA:carbon-dioxide ligase (ADP-forming) (rxn02889_c0), EC 6.4.1.4
   ATP + H2CO3 + Dimethylacryloyl-CoA <=> ADP + Phosphate + H+ + 3-Methylglutaconyl-CoA  (cytosol)
   Genes: (AA958_RS10335 and AA958_RS24300 and AA958_RS13140) or (AA958_RS10330 and AA958_RS13145)

14. L-Isoleucine:2-oxoglutarate aminotransferase (rxn01575_c0), EC 2.6.1.42
   2-Oxoglutarate + L-Isoleucine <=> L-Glutamate + 3MOP  (cytosol)
   Genes: AA958_RS19335 and AA958_RS25620

15. L-Valine:2-oxoglutarate aminotransferase (rxn00903_c0), EC 2.6.1.42, 2.6.1.6
   2-Oxoglutarate + L-Valine <=> L-Glutamate + 3-Methyl-2-oxobutanoate  (cytosol)
   Genes: AA958_RS19335 and AA958_RS25620

16. L-Leucine:2-oxoglutarate aminotransferase (rxn00806_c0), EC 2.6.1.42, 2.6.1.6, 2.6.1.67
   2-Oxoglutarate + L-Leucine <=> L-Glutamate + 4MOP  (cytosol)
   Genes: AA958_RS19335 and AA958_RS25620

17. L-leucine:NAD+ oxidoreductase(deaminating) (rxn00804_c0), EC 1.4.1.9
   H2O + NAD + L-Leucine <=> NADH + NH3 + H+ + 4MOP  (cytosol)
   Genes: AA958_RS18465

18. L-Valine:NAD+ oxidoreductase(deaminating) (rxn01045_c0), EC 1.4.1.-, 1.4.1.23, 1.4.1.9
   H2O + NAD + L-Valine <=> NADH + NH3 + H+ + 3-Methyl-2-oxobutanoate  (cytosol)
   Genes: AA958_RS18465

19. (S)-3-Hydroxyisobutyryl-CoA hydro-lyase (rxn02949_c0), EC 4.2.1.17
   H2O + Methacrylyl-CoA <=> (S)-3-Hydroxyisobutyryl-CoA  (cytosol)
   Genes: AA958_RS32395 and AA958_RS05240 and AA958_RS32125 and AA958_RS31875 and AA958_RS27830 and AA958_RS25260 and AA958_RS27700 and AA958_RS32925 and AA958_RS23275

20. (2S,3S)-3-Hydroxy-2-methylbutanoyl-CoA hydro-liase (rxn02934_c0), EC 4.2.1.17
   2-methyl-3-hydroxy-butyryl-CoA <=> H2O + Tiglyl-CoA  (cytosol)
   Genes: (AA958_RS32395 and AA958_RS05240 and AA958_RS32125 and AA958_RS31875 and AA958_RS27830 and AA958_RS25260 and AA958_RS27700 and AA958_RS32925 and AA958_RS23275) or AA958_RS32070

21. Methylmalonyl-CoA epimerase (rxn01996_c0), EC 5.1.99.1
   L-methylmalonyl-CoA <=> D-methylmalonyl-CoA  (cytosol)
   Genes: AA958_RS24990

22. 3-Methylbutanoyl-CoA:(acceptor) 2,3-oxidoreductase (rxn02866_c0), EC 1.3.8.4, 1.3.99.10, 1.3.99.3
   FADH2 + Dimethylacryloyl-CoA => FAD + H+ + Isovaleryl-CoA  (cytosol)
   Genes: AA958_RS10345

23. L-Alanine:3-oxopropanoate aminotransferase (rxn02925_c0), EC 2.6.1.18
   L-Alanine + 3-Oxo-2-methylpropanoate <=> Pyruvate + L-3-Amino-isobutyrate  (cytosol)
   Genes: AA958_RS26095

24. (R)-Methylmalonyl-CoA CoA-carbonylmutase (rxn00602_c0), EC 5.4.99.2
   L-methylmalonyl-CoA <=> Succinyl-CoA  (cytosol)
   Genes: AA958_RS21970 and AA958_RS33755 and AA958_RS25065

Genes: AA958_RS16460, AA958_RS16455, AA958_RS12230, AA958_RS28655, AA958_RS03680, AA958_RS24930, AA958_RS27830, AA958_RS32070, AA958_RS16465, AA958_RS16530, AA958_RS06955, AA958_RS22245, AA958_RS13130, AA958_RS19335, AA958_RS25620, AA958_RS18465, AA958_RS32395, AA958_RS05240, AA958_RS32125, AA958_RS31875, AA958_RS25260, AA958_RS27700, AA958_RS32925, AA958_RS23275, AA958_RS24990, AA958_RS10345, AA958_RS26095, AA958_RS21970, AA958_RS33755, AA958_RS25065, AA958_RS10335, AA958_RS24300, AA958_RS13140, AA958_RS10330, AA958_RS13145, AA958_RS11595, AA958_RS06345, AA958_RS27835, AA958_RS24995, AA958_RS12550, AA958_RS32065